Path2Models BMID000000141510: Pyrimidine metabolism
Organism: Yersinia pestis (strain Pestoides F)
73 reactions and 53 genes.
The model assigns no subsystems; reactions are grouped by the KEGG pathway of their KEGG reaction, so a group may be only a fragment of its pathway. Arrows are two-way because the pipeline did not curate directions.

1. ATP:UMP phosphotransferase (MNXR56029_i), EC 2.7.4.14, 2.7.4.22, 2.7.4.25, 2.7.4.4
   UDP + ADP <=> ATP + UMP(2-)  (intracellular)
   Genes: YPDSF_1666 or YPDSF_2304

2. UMP:diphosphate phospho-alpha-D-ribosyltransferase (MNXR56037_i), EC 2.4.2.9
   uracil + 5-phosphoribosyl diphosphate <=> diphosphate(3-) + UMP(2-)  (intracellular)
   Genes: YPDSF_2177

3. Orotidine-5'-phosphate:diphosphate phospho-alpha-D-ribosyl-transferase (MNXR55810_i), EC 2.4.2.10
   orotate + 5-phosphoribosyl diphosphate <=> diphosphate(3-) + orotidine 5'-phosphate(3-)  (intracellular)
   Genes: YPDSF_3860

4. orotidine-5'-phosphate carboxy-lyase (UMP-forming) (MNXR3967_i), EC 4.1.1.23
   H(+) + orotidine 5'-phosphate(3-) <=> CO(2) + UMP(2-)  (intracellular)
   Genes: YPDSF_0907

5. ATP:uridine 5'-phosphotransferase (MNXR5306_i), EC 2.7.1.48
   H(+) + ADP + UMP(2-) <=> uridine + ATP  (intracellular)
   Genes: YPDSF_1452

6. UTP:uridine 5'-phosphotransferase (MNXR59210_i), EC 2.7.1.48
   2 H(+) + UDP + UMP(2-) <=> UTP (3-) + uridine  (intracellular)
   Genes: YPDSF_1452

7. GTP:uridine 5'-phosphotransferase (MNXR56043_i), EC 2.7.1.48
   H(+) + uridine + GTP <=> H(+) + GDP(2-) + UMP(2-)  (intracellular)
   Genes: YPDSF_1452

8. GTP:cytidine 5'-phosphotransferase (MNXR55181_i), EC 2.7.1.-, 2.7.1.48
   H(+) + cytidine + GTP <=> H(+) + GDP(2-) + CMP  (intracellular)
   Genes: YPDSF_1452

9. ITP:uridine 5'-phosphotransferase (MNXR56044_i), EC 2.7.1.48
   2 H(+) + UMP(2-) + IDP <=> uridine + ITP(3-)  (intracellular)
   Genes: YPDSF_1452

10. ITP:cytidine 5'-phosphotransferase (MNXR59209_i), EC 2.7.1.48
   2 H(+) + CMP + IDP <=> cytidine + ITP(3-)  (intracellular)
   Genes: YPDSF_1452

11. ATP:cytidine 5'-phosphotransferase (MNXR1376_i), EC 2.7.1.-, 2.7.1.48, 2.7.1.76
   H(+) + CMP + ADP <=> ATP + cytidine  (intracellular)
   Genes: YPDSF_1452

12. UTP:cytidine 5'-phosphotransferase (MNXR59163_i), EC 2.7.1.48
   2 H(+) + UDP + CMP <=> UTP (3-) + cytidine  (intracellular)
   Genes: YPDSF_1452

13. dATP:cytidine 5'-phosphotransferase (MNXR59265_i), EC 2.7.1.48
   H(+) + CMP + dADP <=> dATP + cytidine  (intracellular)
   Genes: YPDSF_1452

14. dGTP:cytidine 5'-phosphotransferase (MNXR59318_i), EC 2.7.1.48
   2 H(+) + CMP + dGDP <=> cytidine + dGTP(3-)  (intracellular)
   Genes: YPDSF_1452

15. dTTP:cytidine 5'-phosphotransferase (MNXR59319_i), EC 2.7.1.48
   2 H(+) + dTDP + CMP <=> cytidine + dTTP(3-)  (intracellular)
   Genes: YPDSF_1452

16. dCTP:cytidine 5'-phosphotransferase (MNXR59359_i), EC 2.7.1.48
   2 H(+) + CMP + dCDP <=> cytidine + dCTP(3-)  (intracellular)
   Genes: YPDSF_1452

17. dUTP:cytidine 5'-phosphotransferase (MNXR59360_i), EC 2.7.1.48
   2 H(+) + CMP + dUDP <=> cytidine + dUTP(3-)  (intracellular)
   Genes: YPDSF_1452

18. Cytidine-5'-monophosphate phosphohydrolase (MNXR3877_i), EC 3.1.3.1, 3.1.3.2, 3.1.3.5
   H2O + CMP <=> cytidine + phosphate  (intracellular)
   Genes: YPDSF_1968 or YPDSF_2729 or YPDSF_3002

19. Cytidine aminohydrolase (MNXR1374_i), EC 3.5.4.5
   H(+) + H2O + cytidine <=> NH4(+) + uridine  (intracellular)
   Genes: YPDSF_1462

20. CTP aminohydrolase (MNXR1476_i), EC 3.5.4.13
   H(+) + H2O + CTP(3-) <=> UTP (3-) + NH4(+)  (intracellular)
   Genes: YPDSF_1451

21. UTP:ammonia ligase (ADP-forming) (MNXR1317_i), EC 6.3.4.2
   2 H(+) + CTP(3-) + ADP + phosphate <=> UTP (3-) + NH4(+) + ATP  (intracellular)
   Genes: YPDSF_2982

22. Cytosine aminohydrolase (MNXR1306_i), EC 3.5.4.1
   H(+) + H2O + cytosine <=> NH4(+) + uracil  (intracellular)
   Genes: YPDSF_0089

23. dCTP aminohydrolase (MNXR1475_i), EC 3.5.4.13, 3.5.4.14
   H(+) + H2O + dCTP(3-) <=> NH4(+) + dUTP(3-)  (intracellular)
   Genes: YPDSF_1451

24. dUTP:uridine 5'-phosphotransferase (MNXR59355_i), EC 2.7.1.48
   2 H(+) + dUDP + UMP(2-) <=> uridine + dUTP(3-)  (intracellular)
   Genes: YPDSF_1452

25. 2'-Deoxyuridine 5'-triphosphate:oxydized-thioredoxin 2'-oxidoreductase (MNXR4651_i), EC 1.17.4.2
   thioredoxin disulfide + H2O + dUTP(3-) <=> UTP (3-) + thioredoxin  (intracellular)
   Genes: YPDSF_3264

26. 2'-Deoxyuridine 5'-diphosphate:oxidized-thioredoxin 2'-oxidoreductase (MNXR55892_i), EC 1.17.4.1
   thioredoxin + UDP <=> thioredoxin disulfide + H2O + dUDP  (intracellular)
   Genes: YPDSF_1623 or YPDSF_1624 or YPDSF_2479 or YPDSF_2480 or YPDSF_4070 or YPDSF_4071

27. ATP:dUDP phosphotransferase (MNXR55763_i), EC 2.7.4.6
   H(+) + ATP + dUDP <=> dUTP(3-) + ADP  (intracellular)
   Genes: YPDSF_2228

28. dUTP nucleotidohydrolase (MNXR1816_i), EC 3.6.1.19, 3.6.1.23
   H2O + dUTP(3-) <=> H(+) + diphosphate(3-) + dUMP  (intracellular)
   Genes: YPDSF_3858 or YPDSF_0570

29. ATP:dUMP phosphotransferase (MNXR56041_i), EC 2.7.4.14, 2.7.4.22, 2.7.4.25, 2.7.4.4, 2.7.4.9, 2.7.4.-
   dUDP + ADP <=> dUMP + ATP  (intracellular)
   Genes: YPDSF_1842

30. ATP:deoxyuridine 5'-phosphotransferase (MNXR1812_i), EC 2.7.1.21, 2.7.1.76
   H(+) + dUMP + ADP <=> ATP + 2'-deoxyuridine  (intracellular)
   Genes: YPDSF_0957

31. Deoxycytidine aminohydrolase (MNXR1478_i), EC 3.5.4.14, 3.5.4.5
   H(+) + H2O + 2'-deoxycytidine <=> NH4(+) + 2'-deoxyuridine  (intracellular)
   Genes: YPDSF_1462

32. deoxyuridine:orthophosphate 2-deoxy-D-ribosyltransferase (MNXR1813_i), EC 2.4.2.1, 2.4.2.2, 2.4.2.23, 2.4.2.4
   2'-deoxyuridine + phosphate <=> uracil + 2-deoxy-alpha-D-ribose 1-phosphate(2-)  (intracellular)
   Genes: YPDSF_3194 or YPDSF_3196

33. thymidine:phosphate deoxy-alpha-D-ribosyltransferase (MNXR5093_i), EC 2.4.2.2, 2.4.2.4
   thymidine + phosphate <=> thymine + 2-deoxy-alpha-D-ribose 1-phosphate(2-)  (intracellular)
   Genes: YPDSF_3196

34. 5-Methylcytosine aminohydrolase (MNXR9867_i), EC 3.5.4.1
   H(+) + H2O + 5-methylcytosine <=> NH4(+) + thymine  (intracellular)
   Genes: YPDSF_0089

35. Uridine:phosphate alpha-D-ribosyltransferase (MNXR4548_i), EC 2.4.2.2, 2.4.2.3
   uridine + phosphate <=> uracil + alpha-D-ribose 1-phosphate(2-)  (intracellular)
   Genes: YPDSF_3403

36. 5,10-Methylenetetrahydrofolate:dUMP C-methyltransferase (MNXR5095_i), EC 2.1.1.45
   (6R)-5,10-methylenetetrahydrofolate + dUMP <=> dTMP + dihydrofolate(2-)  (intracellular)
   Genes: YPDSF_1702

37. ATP:dTMP phosphotransferase (MNXR55303_i), EC 2.7.4.12, 2.7.4.9
   dTDP + ADP <=> dTMP + ATP  (intracellular)
   Genes: YPDSF_1842

38. Thymidylate 5'-phosphohydrolase (MNXR3878_i), EC 3.1.3.35, 3.1.3.5
   H2O + dTMP <=> thymidine + phosphate  (intracellular)
   Genes: YPDSF_1968 or YPDSF_2729 or YPDSF_3002

39. ATP:thymidine 5'-phosphotransferase (MNXR5091_i), EC 2.7.1.21
   H(+) + dTMP + ADP <=> ATP + thymidine  (intracellular)
   Genes: YPDSF_0957

40. UTP:RNA uridylyltransferase (MNXR59158_i), EC 2.7.7.48, 2.7.7.52, 2.7.7.6
   diphosphate(3-) + A 3'-phosphopolynucleotide <=> UTP (3-) + A 3'-phosphopolynucleotide  (intracellular)
   Genes: YPDSF_0156 or YPDSF_3744 or YPDSF_3745 or YPDSF_3866

41. polyribonucleotide:phosphate uridylyltransferase (MNXR59153_i), EC 2.7.7.8
   UDP + A 3'-phosphopolynucleotide <=> A 3'-phosphopolynucleotide + phosphate  (intracellular)
   Genes: YPDSF_3299

42. CTP:RNA cytidylyltransferase (DNA-directed) (MNXR59157_i), EC 2.7.7.48, 2.7.7.6
   A 3'-phosphopolynucleotide + CTP(3-) <=> diphosphate(3-) + A 3'-phosphopolynucleotide  (intracellular)
   Genes: YPDSF_0156 or YPDSF_3744 or YPDSF_3745 or YPDSF_3866

43. polyribonucleotide:phosphate cytidylyltransferase (MNXR59155_i), EC 2.7.7.8
   CDP + A 3'-phosphopolynucleotide <=> A 3'-phosphopolynucleotide + phosphate  (intracellular)
   Genes: YPDSF_3299

44. Deoxycytidine triphosphate:DNA deoxynucleotidyltransferase (DNA-directed) (MNXR14584_i), EC 2.7.7.7
   diphosphate(3-) + DNA <=> dCTP(3-) + DNA  (intracellular)
   Genes: YPDSF_0002 or YPDSF_1341 or YPDSF_1630 or YPDSF_1653 or YPDSF_1841 or YPDSF_2645 or YPDSF_2759 or YPDSF_3252 or YPDSF_3886 or YPDSF_4091

45. dCTP:uridine 5'-phosphotransferase (MNXR59354_i), EC 2.7.1.48
   2 H(+) + dCDP + UMP(2-) <=> uridine + dCTP(3-)  (intracellular)
   Genes: YPDSF_1452

46. 2'-Deoxyuridine 5'-triphosphate:oxydized-thioredoxin 2'-oxidoreductase (MNXR4649_i), EC 1.17.4.2
   thioredoxin + CTP(3-) <=> thioredoxin disulfide + H2O + dCTP(3-)  (intracellular)
   Genes: YPDSF_3264

47. ATP:dCDP phosphotransferase (MNXR55764_i), EC 2.7.4.6
   H(+) + ATP + dCDP <=> dCTP(3-) + ADP  (intracellular)
   Genes: YPDSF_2228

48. NADPH:oxidized-thioredoxin oxidoreductase (MNXR5117_i), EC 1.6.4.5, 1.8.1.9
   H(+) + thioredoxin disulfide + NADPH <=> thioredoxin + NADP(+)  (intracellular)
   Genes: YPDSF_2321

49. 2'-Deoxycytidine diphosphate:oxidized-thioredoxin 2'-oxidoreductase (MNXR55890_i), EC 1.17.4.1
   thioredoxin + CDP <=> thioredoxin disulfide + H2O + dCDP  (intracellular)
   Genes: YPDSF_1623 or YPDSF_1624 or YPDSF_2479 or YPDSF_2480 or YPDSF_4070 or YPDSF_4071

50. ATP:dCMP phosphotransferase (MNXR55188_i), EC 2.7.4.14, 2.7.4.25, 2.7.4.-
   dCDP + ADP <=> dCMP(2-) + ATP  (intracellular)
   Genes: YPDSF_2304

51. 2'-Deoxycytidine 5'-monophosphate phosphohydrolase (MNXR3876_i), EC 3.1.3.-, 3.1.3.5
   H2O + dCMP(2-) <=> 2'-deoxycytidine + phosphate  (intracellular)
   Genes: YPDSF_1968 or YPDSF_2729 or YPDSF_3002

52. dCDP nucleotidohydrolase (MNXR55753_i), EC 3.6.1.12, 3.6.1.15, 3.6.1.19, 3.6.1.6, 3.6.1.9
   H2O + dCDP <=> H(+) + dCMP(2-) + phosphate  (intracellular)
   Genes: YPDSF_2304

53. dATP:uridine 5'-phosphotransferase (MNXR59266_i), EC 2.7.1.48
   H(+) + dADP + UMP(2-) <=> dATP + uridine  (intracellular)
   Genes: YPDSF_1452

54. dGTP:uridine 5'-phosphotransferase (MNXR59295_i), EC 2.7.1.48
   2 H(+) + dGDP + UMP(2-) <=> uridine + dGTP(3-)  (intracellular)
   Genes: YPDSF_1452

55. dTTP:uridine 5'-phosphotransferase (MNXR59320_i), EC 2.7.1.48
   2 H(+) + dTDP + UMP(2-) <=> uridine + dTTP(3-)  (intracellular)
   Genes: YPDSF_1452

56. deoxythymidine triphosphate:DNA deoxynucleotidyltransferase (DNA-directed) (MNXR14585_i), EC 2.7.7.7
   diphosphate(3-) + DNA <=> dTTP(3-) + DNA  (intracellular)
   Genes: YPDSF_0002 or YPDSF_1341 or YPDSF_1630 or YPDSF_1653 or YPDSF_1841 or YPDSF_2645 or YPDSF_2759 or YPDSF_3252 or YPDSF_3886 or YPDSF_4091

57. ATP:dTDP phosphotransferase (MNXR55761_i), EC 2.7.4.6
   H(+) + dTDP + ATP <=> dTTP(3-) + ADP  (intracellular)
   Genes: YPDSF_2228

58. Uridine 5'-monophosphate phosphohydrolase (MNXR3875_i), EC 3.1.3.1, 3.1.3.2, 3.1.3.25, 3.1.3.31, 3.1.3.5, 3.1.4.16
   H2O + UMP(2-) <=> uridine + phosphate  (intracellular)
   Genes: YPDSF_1968 or YPDSF_2729 or YPDSF_3002

59. Uridine triphosphate pyrophosphohydrolase (MNXR3903_i), EC 3.1.3.31, 3.1.4.1, 3.6.1.19, 3.6.1.23, 3.6.1.8, 3.6.1.9
   H(+) + diphosphate(3-) + UMP(2-) <=> UTP (3-) + H2O  (intracellular)
   Genes: YPDSF_2981 or YPDSF_0570

60. ATP:UDP phosphotransferase (MNXR55759_i), EC 2.7.4.6
   H(+) + UDP + ATP <=> UTP (3-) + ADP  (intracellular)
   Genes: YPDSF_2228

61. UTP:L-glutamine amido-ligase (ADP-forming) (MNXR32700_i), EC 6.3.4.2
   2 H(+) + CTP(3-) + ADP + L-glutamate + phosphate <=> UTP (3-) + H2O + ATP + L-glutamine zwitterion  (intracellular)
   Genes: YPDSF_2982

62. hydrogen-carbonate:L-glutamine amido-ligase (ADP-forming, carbamate-phosphorylating) (MNXR33037_i), EC 6.3.5.5
   H2O + 2 ATP + L-glutamine zwitterion + bicarbonate <=> 2 H(+) + carbamoyl phosphate(2-) + 2 ADP + L-glutamate + phosphate  (intracellular)
   Genes: YPDSF_3151 or YPDSF_3152

63. carbamoyl-phosphate:L-aspartate carbamoyltransferase (MNXR856_i), EC 2.1.3.2
   H(+) + N-carbamoyl-L-aspartate(2-) + phosphate <=> carbamoyl phosphate(2-) + L-aspartate(1-)  (intracellular)
   Genes: YPDSF_0308 or YPDSF_0309

64. CTP diphosphohydrolase (diphosphate-forming) (MNXR3899_i), EC 3.6.1.-, 3.6.1.19, 3.6.1.8
   H2O + CTP(3-) <=> H(+) + diphosphate(3-) + CMP  (intracellular)
   Genes: YPDSF_2981

65. UDP-glucose glucophosphohydrolase (MNXR39729_i), EC 3.6.1.45, 3.6.1.8, 3.6.1.9
   H2O + UDP-D-glucose(2-) <=> 2 H(+) + UMP(2-) + alpha-D-glucose 1-phosphate(2-)  (intracellular)
   Genes: YPDSF_2981

66. (S)-dihydroorotate:fumarate oxidoreductase (MNXR9364_i), EC 1.3.98.1
   orotate + succinate(2-) <=> (S)-dihydroorotate + fumarate(2-)  (intracellular)
   Genes: YPDSF_2280

67. (S)-dihydroorotate amidohydrolase (MNXR1576_i), EC 3.5.2.3
   H2O + (S)-dihydroorotate <=> H(+) + N-carbamoyl-L-aspartate(2-)  (intracellular)
   Genes: YPDSF_1859

68. (S)-dihydroorotate:quinone oxidoreductase (MNXR59294_i), EC 1.3.5.2
   orotate + a quinol <=> a quinone + (S)-dihydroorotate  (intracellular)
   Genes: YPDSF_2280

69. (S)-dihydroorotate:NAD+ oxidoreductase (MNXR5700_i), EC 1.3.1.14, 1.3.3.2, 1.3.99.11
   H(+) + NADH(2-) + orotate <=> (S)-dihydroorotate + NAD(+)  (intracellular)
   Genes: YPDSF_2280

70. ATP:CDP phosphotransferase (MNXR55760_i), EC 2.7.4.3, 2.7.4.6
   H(+) + CDP + ATP <=> CTP(3-) + ADP  (intracellular)
   Genes: YPDSF_2228

71. ATP:CMP phosphotransferase (MNXR55182_i), EC 2.7.4.14, 2.7.4.25, 2.7.4.3
   CDP + ADP <=> ATP + CMP  (intracellular)
   Genes: YPDSF_2304

72. 2',3'-Cyclic UMP 3'-nucleotidohydrolase (MNXR34_i), EC 3.1.4.16
   H2O + 2',3'-cyclic UMP <=> H(+) + 3'-UMP  (intracellular)
   Genes: YPDSF_3579

73. 2',3'-Cyclic CMP 3'-nucleotidohydrolase (MNXR35_i), EC 3.1.4.16
   H2O + 2',3'-cyclic CMP <=> H(+) + 3'-CMP  (intracellular)
   Genes: YPDSF_3579